One subsystem of iHQW-TK_v2 (1) (AlCenme1/SM-GSMM-H.walsbyi), a genome-scale metabolic model of an organism or community that the file does not name: 1 reaction.
The model file names no subsystems; reactions are grouped by the subsystem or pathway that their identifiers have in BiGG, VMH, KEGG or MetaCyc, so a group may be only a fragment of its pathway.

Boundary reactions, extracellular space, both ways: Crotonobetaine.

Subsystem: Terpenoid backbone biosynthesis